A KEGG organism pathway
Organism: Mycolicibacterium thermoresistibile (Prokaryotes > Bacteria > Actinomycetota > Mycolicibacterium)
Derived from the reference map by orthology, which does not show that the pathway is active here.

[Reaction sequence 1 (genes listed for only part of it)]
1) trans-Cinnamate => cis-3-(3-Carboxyethenyl)-3,5-cyclohexadiene-1,2-diol. Reaction R06783. No gene is listed for this step.
2) cis-3-(3-Carboxyethenyl)-3,5-cyclohexadiene-1,2-diol => trans-2,3-Dihydroxycinnamate. Reaction R06785. No gene is listed for this step.
3) From the substrate of step 1: trans-Cinnamate => trans-3-Hydroxycinnamate. Reaction R06781. No gene is listed for this step.
4) trans-3-Hydroxycinnamate => trans-2,3-Dihydroxycinnamate. trans-3-Hydroxycinnamate + Oxygen + NADH + H+ <=> trans-2,3-Dihydroxycinnamate + H2O + NAD+ (R06787, EC 1.14.13.127). Catalysed by 3-(3-hydroxy-phenyl)propionate hydroxylase: mhpA (4412656_03105).
5) trans-2,3-Dihydroxycinnamate => 2-Hydroxy-6-ketononatrienedioate. trans-2,3-Dihydroxycinnamate + Oxygen <=> 2-Hydroxy-6-ketononatrienedioate (R06788, EC 1.13.11.16). Catalysed by 2,3-dihydroxyphenylpropionate 1,2-dioxygenase: mhpB (4412656_03104).
6) 2-Hydroxy-6-ketononatrienedioate => 2-Hydroxy-2,4-pentadienoate. 2-Hydroxy-6-ketononatrienedioate + H2O <=> 2-Hydroxy-2,4-pentadienoate + Fumarate (R06789, EC 3.7.1.14). Catalysed by 2-hydroxy-6-oxonona-2,4-dienedioate hydrolase: hsaD_2 (4412656_03106).
7) 2-Hydroxy-2,4-pentadienoate => 4-Hydroxy-2-oxopentanoate. 2-Hydroxy-2,4-pentadienoate + H2O <=> 4-Hydroxy-2-oxopentanoate (R02601, EC 4.2.1.80). Catalysed by 2-keto-4-pentenoate hydratase: mhpD (4412656_04052).
8) 4-Hydroxy-2-oxopentanoate => Acetaldehyde. Acetaldehyde + Pyruvate <=> 4-Hydroxy-2-oxopentanoate (R00750, EC 4.1.3.39). Catalysed by 4-hydroxy 2-oxovalerate aldolase: bphI (4412656_04050).
9) Acetaldehyde => Acetyl-CoA. Acetaldehyde + CoA + NAD+ <=> Acetyl-CoA + NADH + H+ (R00228, EC 1.2.1.10). Catalysed by acetaldehyde dehydrogenase: bphJ (4412656_04051).

[Further reactions]
  4-Methylbenzyl alcohol => p-Tolualdehyde. 4-Methylbenzyl alcohol + NAD+ <=> p-Tolualdehyde + NADH + H+ (R05282, EC 1.1.1.90). Catalysed by aryl-alcohol dehydrogenase: xylB_4 (4412656_02485).
  2-Methylbenzyl alcohol => 2-Methylbenzaldehyde. 2-Methylbenzyl alcohol + NAD+ <=> 2-Methylbenzaldehyde + NADH + H+ (R05348, EC 1.1.1.90). Catalysed by aryl-alcohol dehydrogenase: xylB_4.
  3-Methylbenzyl alcohol => 3-Methylbenzaldehyde. 3-Methylbenzyl alcohol + NAD+ <=> 3-Methylbenzaldehyde + NADH + H+ (R05347, EC 1.1.1.90). Catalysed by aryl-alcohol dehydrogenase: xylB_4.
  2-Oxo-2,3-dihydrofuran-5-acetate => 3-Oxoadipate. 2-Oxo-2,3-dihydrofuran-5-acetate + H2O <=> 3-Oxoadipate (R02991, EC 3.1.1.24). Catalysed by 3-oxoadipate enol-lactonase: catD_2 (4412656_03269).
  Benzyl alcohol => Benzaldehyde. Benzyl alcohol + NAD+ <=> Benzaldehyde + NADH + H+ (R01763, EC 1.1.1.90). Catalysed by aryl-alcohol dehydrogenase: xylB_4.
  2-Hydroxycyclohexane-1-carbonyl-CoA => 2-Oxocyclohexane-1-carbonyl-CoA. 2-Hydroxycyclohexane-1-carbonyl-CoA + NAD+ <=> 2-Oxocyclohexane-1-carbonyl-CoA + NADH + H+ (R05582, EC 1.1.1.-). Catalysed by 2-hydroxycyclohexanecarboxyl-CoA dehydrogenase: bdhA_1 (4412656_00393), fabG_16 (4412656_03013), fabG_17 (4412656_03039), fabG_32 (4412656_04577).
  Succinate + 2-Hydroxy-2,4-pentadienoate => 2-Hydroxy-6-oxonona-2,4-diene-1,9-dioate. 2-Hydroxy-2,4-pentadienoate + Succinate <=> 2-Hydroxy-6-oxonona-2,4-diene-1,9-dioate + H2O (R02603, EC 3.7.1.14). Catalysed by 2-hydroxy-6-oxonona-2,4-dienedioate hydrolase: hsaD_2.
  2-Carboxy-2,5-dihydro-5-oxofuran-2-acetate => 2-Oxo-2,3-dihydrofuran-5-acetate. 2-Carboxy-2,5-dihydro-5-oxofuran-2-acetate <=> 2-Oxo-2,3-dihydrofuran-5-acetate + CO2 (R03470, EC 4.1.1.44). Catalysed by 4-carboxymuconolactone decarboxylase: 4412656_03035, 4412656_03073, 4412656_03981, 4412656_04161.
  Cyclohexanone => epsilon-Caprolactone. Cyclohexanone + Oxygen + NADPH + H+ <=> epsilon-Caprolactone + NADP+ + H2O (R02231, EC 1.14.13.22). Catalysed by cyclohexanone monooxygenase: hapE_6 (4412656_01660), pamO_4 (4412656_03830).
  epsilon-Caprolactone => 6-Hydroxyhexanoic acid. epsilon-Caprolactone + H2O <=> 6-Hydroxyhexanoic acid (R03751, EC 3.1.1.17). Catalysed by gluconolactonase: 4412656_03729.
  3,4-Dihydroxy-9,10-secoandrosta-1,3,5(10)-triene-9,17-dione => 3-Hydroxy-5,9,17-trioxo-4,5:9,10-disecoandrosta-1(10),2-dien-4-oate. 3,4-Dihydroxy-9,10-secoandrosta-1,3,5(10)-triene-9,17-dione + Oxygen <=> 3-Hydroxy-5,9,17-trioxo-4,5:9,10-disecoandrosta-1(10),2-dien-4-oate (R04597, EC 1.13.11.25). Catalysed by 3,4-dihydroxy-9,10-secoandrosta-1,3,5(10)-triene-9,17-dione 4,5-dioxygenase: bphC (4412656_00959), hsaC (4412656_04092).
  3-Hydroxy-5,9,17-trioxo-4,5:9,10-disecoandrosta-1(10),2-dien-4-oate => 3-[(3aS,4S,7aS)-7a-Methyl-1,5-dioxo-octahydro-1H-inden-4-yl]propanoate. 3-Hydroxy-5,9,17-trioxo-4,5:9,10-disecoandrosta-1(10),2-dien-4-oate + H2O <=> 3-[(3aS,4S,7aS)-7a-Methyl-1,5-dioxo-octahydro-1H-inden-4-yl]propanoate + (2Z,4Z)-2-Hydroxyhexa-2,4-dienoate (R09883, EC 3.7.1.17). Catalysed by 4,5:9,10-diseco-3-hydroxy-5,9,17-trioxoandrosta-1(10),2-diene-4-oate hydrolase: hsaD_3 (4412656_04093).
  2,4-Dichlorophenol => 3,5-Dichlorocatechol. 2,4-Dichlorophenol + Oxygen + NADPH + H+ <=> 3,5-Dichlorocatechol + NADP+ + H2O (R03997, EC 1.14.13.20). Catalysed by 2,4-dichlorophenol 6-monooxygenase: tfdB (4412656_01070), tcmG (4412656_02644).
  4-Chlorophenol => 4-Chlorocatechol. 4-Chlorophenol + Oxygen + NADPH + H+ <=> 4-Chlorocatechol + NADP+ + H2O (R05441, EC 1.14.13.20). Catalysed by 2,4-dichlorophenol 6-monooxygenase: tfdB, tcmG.
  3-(3-Hydroxyphenyl)propanoic acid => 3-(2,3-Dihydroxyphenyl)propanoate. 3-(3-Hydroxyphenyl)propanoic acid + Oxygen + NADH + H+ <=> 3-(2,3-Dihydroxyphenyl)propanoate + H2O + NAD+ (R06786, EC 1.14.13.127). Catalysed by 3-(3-hydroxy-phenyl)propionate hydroxylase: mhpA.
  3-(2,3-Dihydroxyphenyl)propanoate => 2-Hydroxy-6-oxonona-2,4-diene-1,9-dioate. 3-(2,3-Dihydroxyphenyl)propanoate + Oxygen <=> 2-Hydroxy-6-oxonona-2,4-diene-1,9-dioate (R04376, EC 1.13.11.16). Catalysed by 2,3-dihydroxyphenylpropionate 1,2-dioxygenase: mhpB.
  1-Hydroxymethylnaphthalene => 1-Naphthaldehyde. 1-Hydroxymethylnaphthalene + NAD+ <=> 1-Naphthaldehyde + NADH + H+ (R06917, EC 1.1.1.1). Catalysed by S-(hydroxymethyl)glutathione dehydrogenase / alcohol dehydrogenase: xylB_2 (4412656_00173), adhB (4412656_03991); alcohol dehydrogenase, propanol-preferring: adh_1 (4412656_01041), adh_2 (4412656_02278).
  (2-Naphthyl)methanol => 2-Naphthaldehyde. (2-Naphthyl)methanol + NAD+ <=> 2-Naphthaldehyde + NADH + H+ (R06927, EC 1.1.1.1). Catalysed by S-(hydroxymethyl)glutathione dehydrogenase / alcohol dehydrogenase: xylB_2, adhB; alcohol dehydrogenase, propanol-preferring: adh_1, adh_2.

Name of this pathway: Degradation of aromatic compounds - Mycolicibacterium thermoresistibile
KEGG pathway mthn01220
Class: Pathway map

Microorganisms are known to be capable of degrading diverse chemical substances including man-made chemicals in the environment that are mostly aromatic compounds. This diagram illustrates combination patterns of reaction modules for biodegradation of aromatic compounds, consisting of three main types of ring dihydroxylation modules, followed by meta- or ortho-cleavage modules, together with an optional preprocessing module for converting methyl group to carboxyl group on the aromatic ring.

[Modules complete in this genome]
  Trans-cinnamate degradation, trans-cinnamate => acetyl-CoA (M00545)
